BiGGr 562_19202: Nucleotide Metabolism
Organism: Escherichia coli (genome 562.19202)
9 reactions and 9 genes.
The model file names no subsystems; reactions are grouped by the subsystem or pathway that their identifiers have in BiGG, VMH, KEGG or MetaCyc, so a group may be only a fragment of its pathway.

1. cytidine kinase (GTP)
   cytidine + GTP(4-) → cytidine 5'-monophosphate(2-) + GDP(3-) + hydron  (cytosol)
   Genes: ABAFGPLL_01658

2. deoxyuridine phosphorylase
   2'-deoxyuridine + hydrogenphosphate ⇌ 2-deoxy-alpha-D-ribose 1-phosphate(2-) + uracil  (cytosol)
   Genes: ABAFGPLL_03899 or ABAFGPLL_03897

3. purine-nucleoside phosphorylase (Deoxyadenosine)
   2'-deoxyadenosine + hydrogenphosphate ⇌ 2-deoxy-alpha-D-ribose 1-phosphate(2-) + adenine  (cytosol)
   Genes: ABAFGPLL_03897

4. uridine kinase (ATP:Uridine)
   ATP(4-) + uridine → ADP(3-) + hydron + uridine 5'-monophosphate(2-)  (cytosol)
   Genes: ABAFGPLL_01658

5. Nucleoside triphosphate pyrophosphorylase (gtp)
   GTP(4-) + water → guanosine 5'-monophosphate(2-) + hydron + diphosphate(3-)  (cytosol)
   Genes: ABAFGPLL_03783 or ABAFGPLL_00997

6. ADPribose diphosphatase
   ADP-D-ribose(2-) + water → adenosine 5'-monophosphate(2-) + 2 hydron + D-ribofuranose 5-phosphate(2-)  (cytosol)
   Genes: ABAFGPLL_00371 or ABAFGPLL_00713

7. Nucleoside triphosphate pyrophosphorylase (itp)
   water + ITP(4-) → hydron + IMP(2-) + diphosphate(3-)  (cytosol)
   Genes: ABAFGPLL_00810

8. Nucleoside triphosphate pyrophosphorylase (xtp)
   water + XTP(4-) → hydron + diphosphate(3-) + 5'-xanthylate(2-)  (cytosol)
   Genes: ABAFGPLL_00810

9. pyridoxamine kinase
   ATP(4-) + pyridoxaminium(1+) → ADP(3-) + hydron + pyridoxamine 5'-phosphate(1-)  (cytosol)
   Genes: ABAFGPLL_01340

Genes: ABAFGPLL_01658, ABAFGPLL_03899, ABAFGPLL_03897, ABAFGPLL_03783, ABAFGPLL_00997, ABAFGPLL_00371, ABAFGPLL_00713, ABAFGPLL_00810, ABAFGPLL_01340